One subsystem of SRR9220644.asm1 (Gibbons-Lab/2021_microbiome_course_data), a genome-scale metabolic model of an organism or community that the file does not name: 17 reactions and 15 genes.
The model file names no subsystems; reactions are grouped by the subsystem or pathway that their identifiers have in BiGG, VMH, KEGG or MetaCyc, so a group may be only a fragment of its pathway.

1. 3-sulfino-alanine transaminase (irreversible), EC 2.6.1.1
   3-Sulfino-L-alanine + 2-Oxoglutarate + H+ <-> 3-Sulfinopyruvate + L-Glutamate  (cytosol)
   Genes: k141_63_32 or k141_92_74
   MetaNetX MNXR94980

2. Alanyl aminopeptidase (cys-gly), EC 3.4.11.1, 3.4.11.2, 3.4.11.23, 3.4.13.-, 3.4.13.18
   Cys Gly + H2O -> L-Cysteine + Glycine  (cytosol)
   Genes: k141_142_30 or k141_163_19 or k141_74_21
   Rhea 28783, 28784; KEGG R00899; MetaNetX MNXR95828

3. Cysteine Desulfhydrase, EC 4.4.1.1, 4.4.1.28, 4.4.1.8
   L-Cysteine + H2O -> Hydrogen sulfide + Ammonium + Pyruvate  (cytosol)
   Genes: k141_163_64 or k141_58_52 or k141_92_86
   Rhea 24931, 24932; KEGG R00782; MetaNetX MNXR96994

4. Cysteine synthase, EC 2.5.1.47, 2.5.1.65
   O-Acetyl-L-serine + Hydrogen sulfide -> Acetate + L-Cysteine + H+  (cytosol)
   Genes: k141_124_13 or k141_92_85
   Rhea 14829, 14830; KEGG R00897; MetaNetX MNXR97007

5. Cysteine desulfurase
   L-Cysteine <-> L-Alanine + Sulfur  (cytosol)
   Genes: k141_163_19
   MetaNetX MNXR138195

6. Cysteine transaminase, EC 2.6.1.1, 2.6.1.3
   2-Oxoglutarate + L-Cysteine -> L-Glutamate + Mercaptopyruvate  (cytosol)
   Genes: k141_63_32 or k141_92_74
   Rhea 17441, 17442; KEGG R00895, R00896; MetaNetX MNXR96990

7. Cysteine synthase, EC 2.5.1.47, 2.5.1.65
   O-Acetyl-L-serine + Hydrogen sulfide -> Acetate + L-Cysteine + H+  (cytosol)
   Genes: k141_124_13
   Rhea 14829, 14830; KEGG R00897; MetaNetX MNXR97007

8. ASPA2
   3-Sulfino-L-alanine + 2-Oxoglutarate + H+ -> 3-Sulfinopyruvate + L-Glutamate  (cytosol)
   Genes: k141_63_32

9. Sulfate adenyltransferase, EC 2.7.7.4
   ATP + GTP + H2O + Sulfate -> Adenosine 5'-phosphosulfate + GDP + Phosphate + Diphosphate  (cytosol)
   Genes: k141_155_109
   MetaNetX MNXR104241

10. Adenylyl-sulfate kinase, EC 2.7.1.25
   Adenosine 5'-phosphosulfate + ATP -> ADP + H+ + 3'-Phosphoadenylyl sulfate  (cytosol)
   Genes: k141_155_109
   Rhea 24152, 24153; KEGG R00509; MetaNetX MNXR95159

11. Phosphoadenylyl-sulfate reductase (thioredoxin), EC 1.8.4.8
   3'-Phosphoadenylyl sulfate + Reduced thioredoxin -> 2 H+ + Adenosine 3',5'-bisphosphate + Sulfite + Oxidized thioredoxin  (cytosol)
   Genes: k141_167_59
   KEGG R02021; MetaNetX MNXR102376

12. 3',5'-bisphosphate nucleotidase, EC 3.1.3.7, 3.1.3.97
   H2O + Adenosine 3',5'-bisphosphate -> AMP + Phosphate  (cytosol)
   Genes: k141_154_50
   Rhea 10040, 10041; KEGG R00188; MetaNetX MNXR96321

13. Sulfite reductase (NADPH2), EC 1.8.1.2
   5 H+ + 3 NADPH + Sulfite -> 3 H2O + Hydrogen sulfide + 3 NADP+  (cytosol)
   Genes: k141_36_27
   Rhea 13801, 13802; KEGG R00858; MetaNetX MNXR104650

14. Serine O-acetyltransferase, EC 2.3.1.30
   Acetyl-CoA + L-Serine <-> O-Acetyl-L-serine + CoA  (cytosol)
   Genes: k141_53_5
   Rhea 24560, 24561; KEGG R00586; MetaNetX MNXR104275

15. Cysteine synthase  Thiosulfate, EC 2.5.1.47, 2.5.1.49, 4.2.99.8
   O-Acetyl-L-serine + Reduced thioredoxin + Thiosulfate -> Acetate + L-Cysteine + H+ + Sulfite + Oxidized thioredoxin  (cytosol)
   Genes: k141_124_13
   KEGG R04859; MetaNetX MNXR95636

16. O-acetyl-L-serine sulfhydrylase, EC 2.5.1.47
   O-Acetyl-L-serine + Thiosulfate -> Acetate + S-Sulfo-L-cysteine  (cytosol)
   Genes: k141_124_13 or k141_92_85 or k141_92_86
   Rhea 30891, 30892; KEGG R03132; MetaNetX MNXR95415

17. S-sulfo-L-cysteine sulfite lyase
   2 Reduced glutathione + S-Sulfo-L-cysteine -> L-Cysteine + Oxidized glutathione + H+ + Sulfite  (cytosol)
   MetaNetX MNXR104299

Subsystem: Cysteine Metabolism